A KEGG organism pathway
Organism: Azotobacter vinelandii CA6 (Prokaryotes > Bacteria > other Gammaproteobacteria > Azotobacter)
Projected from a reference pathway through KEGG orthologs, so not all of it need apply to this organism.

Reaction sequence 1:
Step 1: Pyruvate => (S)-2-Acetolactate. (S)-2-Acetolactate + CO2 <=> 2 Pyruvate (R00226, EC 2.2.1.6). Catalysed by acetolactate synthase I/II/III large subunit: ilvI (AvCA6_42520); acetolactate synthase I/III small subunit: ilvH (AvCA6_42510).
Step 2: (S)-2-Acetolactate <=> 3-Hydroxy-3-methyl-2-oxobutanoic acid (R05071, EC 1.1.1.86). Catalysed by ketol-acid reductoisomerase: ilvC (AvCA6_42500).
Step 3: 3-Hydroxy-3-methyl-2-oxobutanoic acid => (R)-2,3-Dihydroxy-3-methylbutanoate. (R)-2,3-Dihydroxy-3-methylbutanoate + NADP+ <=> 3-Hydroxy-3-methyl-2-oxobutanoic acid + NADPH + H+ (R04440, EC 1.1.1.86). Catalysed by ketol-acid reductoisomerase: ilvC.
- Alternative to steps 2-3: (S)-2-Acetolactate => (R)-2,3-Dihydroxy-3-methylbutanoate. (R)-2,3-Dihydroxy-3-methylbutanoate + NADP+ <=> (S)-2-Acetolactate + NADPH + H+ (R04439, EC 1.1.1.86). Catalysed by ketol-acid reductoisomerase: ilvC.
Step 4: (R)-2,3-Dihydroxy-3-methylbutanoate => 3-Methyl-2-oxobutanoic acid. (R)-2,3-Dihydroxy-3-methylbutanoate <=> 3-Methyl-2-oxobutanoic acid + H2O (R04441, EC 4.2.1.9). Catalysed by dihydroxy-acid dehydratase: ilvD (AvCA6_03310).
Step 5: 3-Methyl-2-oxobutanoic acid <=> L-Valine. L-Valine + 2-Oxoglutarate <=> 3-Methyl-2-oxobutanoic acid + L-Glutamate (R01214, EC 2.6.1.42). Catalysed by branched-chain amino acid aminotransferase: ilvE (AvCA6_44880).
Step 6: New starting compound: 2-Oxobutanoate => (S)-2-Aceto-2-hydroxybutanoate. Pyruvate + 2-Oxobutanoate <=> (S)-2-Aceto-2-hydroxybutanoate + CO2 (R08648, EC 2.2.1.6). Catalysed by acetolactate synthase I/II/III large subunit: ilvI; acetolactate synthase I/III small subunit: ilvH.
Step 7: (S)-2-Aceto-2-hydroxybutanoate <=> (R)-3-Hydroxy-3-methyl-2-oxopentanoate (R05069, EC 1.1.1.86). Catalysed by ketol-acid reductoisomerase: ilvC.
Step 8: (R)-3-Hydroxy-3-methyl-2-oxopentanoate => (R)-2,3-Dihydroxy-3-methylpentanoate. (R)-2,3-Dihydroxy-3-methylpentanoate + NADP+ <=> (R)-3-Hydroxy-3-methyl-2-oxopentanoate + NADPH + H+ (R05068, EC 1.1.1.86). Catalysed by ketol-acid reductoisomerase: ilvC.
Step 9: (R)-2,3-Dihydroxy-3-methylpentanoate => (S)-3-Methyl-2-oxopentanoic acid. (R)-2,3-Dihydroxy-3-methylpentanoate <=> (S)-3-Methyl-2-oxopentanoic acid + H2O (R05070, EC 4.2.1.9). Catalysed by dihydroxy-acid dehydratase: ilvD.
Step 10: (S)-3-Methyl-2-oxopentanoic acid <=> L-Isoleucine. L-Isoleucine + 2-Oxoglutarate <=> (S)-3-Methyl-2-oxopentanoic acid + L-Glutamate (R02199, EC 2.6.1.42). Catalysed by branched-chain amino acid aminotransferase: ilvE.

Reaction sequence 2:
Step 1: Oxaloacetate + Acetyl-CoA => Citrate. Citrate + CoA <=> Acetyl-CoA + H2O + Oxaloacetate (R00351, EC 2.3.3.1, 2.3.3.5). Catalysed by citrate synthase: gltA (AvCA6_29820); 2-methylcitrate synthase: prpC (AvCA6_23220).
Step 2: Citrate => Isocitrate. Citrate <=> cis-Aconitate + H2O (R01325, EC 4.2.1.3). Catalysed by aconitate hydratase: acnA (AvCA6_20040); aconitate hydratase 2 / 2-methylisocitrate dehydratase: acnB (AvCA6_23470). Then: Isocitrate <=> cis-Aconitate + H2O (R01900, EC 4.2.1.3). Catalysed by aconitate hydratase: acnA; aconitate hydratase 2 / 2-methylisocitrate dehydratase: acnB. Alternatively: Citrate <=> Isocitrate (R01324, EC 4.2.1.3). Catalysed by aconitate hydratase: acnA; aconitate hydratase 2 / 2-methylisocitrate dehydratase: acnB.
Step 3: Isocitrate => 2-Oxoglutarate. Isocitrate + NADP+ <=> Oxalosuccinate + NADPH + H+ (R01899, EC 1.1.1.42). Catalysed by isocitrate dehydrogenase: icd (AvCA6_28310). Then: Oxalosuccinate <=> 2-Oxoglutarate + CO2 (R00268, EC 1.1.1.42). Catalysed by isocitrate dehydrogenase: icd. Alternatively: Isocitrate + NADP+ <=> 2-Oxoglutarate + CO2 + NADPH + H+ (R00267, EC 1.1.1.42). Catalysed by isocitrate dehydrogenase: icd.

Reaction sequence 3:
Step 1: L-Glutamate => N-Acetyl-L-glutamate. Acetyl-CoA + L-Glutamate <=> CoA + N-Acetyl-L-glutamate (R00259, EC 2.3.1.1). Catalysed by glutamate N-acetyltransferase / amino-acid N-acetyltransferase: argJ (AvCA6_13350); amino-acid N-acetyltransferase: argA (AvCA6_04920); N-acetylglutamate synthase: AvCA6_12020.
Step 2: N-Acetyl-L-glutamate => N-Acetyl-L-glutamate 5-phosphate. ATP + N-Acetyl-L-glutamate <=> ADP + N-Acetyl-L-glutamate 5-phosphate (R02649, EC 2.7.2.8). Catalysed by acetylglutamate kinase: argB (AvCA6_02900).
Step 3: N-Acetyl-L-glutamate 5-phosphate => N-Acetyl-L-glutamate 5-semialdehyde. N-Acetyl-L-glutamate 5-semialdehyde + Orthophosphate + NADP+ <=> N-Acetyl-L-glutamate 5-phosphate + NADPH + H+ (R03443, EC 1.2.1.38). Catalysed by N-acetyl-gamma-glutamyl-phosphate reductase: argC (AvCA6_46040).
Step 4: N-Acetyl-L-glutamate 5-semialdehyde => N-Acetylornithine. N-Acetylornithine + 2-Oxoglutarate <=> N-Acetyl-L-glutamate 5-semialdehyde + L-Glutamate (R02283, EC 2.6.1.11). Catalysed by acetylornithine/N-succinyldiaminopimelate aminotransferase: AvCA6_04730.
Step 5: N-Acetylornithine => L-Ornithine. N-Acetylornithine + H2O <=> Acetate + L-Ornithine (R00669, EC 3.5.1.16). Catalysed by acetylornithine deacetylase: argE (AvCA6_04910). Alternatively: N-Acetylornithine + L-Glutamate <=> L-Ornithine + N-Acetyl-L-glutamate (R02282, EC 2.3.1.35). Catalysed by glutamate N-acetyltransferase / amino-acid N-acetyltransferase: argJ.

Reaction sequence 4:
Step 1: 3-Methyl-2-oxobutanoic acid + Acetyl-CoA => alpha-Isopropylmalate. alpha-Isopropylmalate + CoA <=> Acetyl-CoA + 3-Methyl-2-oxobutanoic acid + H2O (R01213, EC 2.3.3.13). Catalysed by 2-isopropylmalate synthase: AvCA6_40120, leuA (AvCA6_42440).
Step 2: alpha-Isopropylmalate => (2R,3S)-3-Isopropylmalate. alpha-Isopropylmalate <=> 2-Isopropylmaleate + H2O (R03968, EC 4.2.1.33). Catalysed by 3-isopropylmalate/(R)-2-methylmalate dehydratase large subunit: leuC2 (AvCA6_09810), leuC (AvCA6_34280); 3-isopropylmalate/(R)-2-methylmalate dehydratase small subunit: leuD2 (AvCA6_09800), leuD (AvCA6_34270). Then: (2R,3S)-3-Isopropylmalate <=> 2-Isopropylmaleate + H2O (R04001, EC 4.2.1.33). Catalysed by 3-isopropylmalate/(R)-2-methylmalate dehydratase large subunit: leuC2, leuC; 3-isopropylmalate/(R)-2-methylmalate dehydratase small subunit: leuD2, leuD.
Step 3: (2R,3S)-3-Isopropylmalate => 4-Methyl-2-oxopentanoate. (2R,3S)-3-Isopropylmalate + NAD+ <=> (2S)-2-Isopropyl-3-oxosuccinate + NADH + H+ (R04426, EC 1.1.1.85). Catalysed by 3-isopropylmalate dehydrogenase: leuB (AvCA6_34260). Then: 4-Methyl-2-oxopentanoate + CO2 <=> (2S)-2-Isopropyl-3-oxosuccinate (R01652). Non-enzymatic.

Reaction sequence 5 (genes listed for only part of it):
Step 1: L-Aspartate => 4-Phospho-L-aspartate. ATP + L-Aspartate <=> ADP + 4-Phospho-L-aspartate (R00480, EC 2.7.2.4). Catalysed by aspartate kinase: lysC (AvCA6_34450).
Step 2: 4-Phospho-L-aspartate => L-Aspartate 4-semialdehyde. L-Aspartate 4-semialdehyde + Orthophosphate + NADP+ <=> 4-Phospho-L-aspartate + NADPH + H+ (R02291, EC 1.2.1.11). Catalysed by aspartate-semialdehyde dehydrogenase: asd (AvCA6_34250).
Step 3: L-Aspartate 4-semialdehyde => L-2,4-Diaminobutanoate. L-Glutamate + L-Aspartate 4-semialdehyde <=> 2-Oxoglutarate + L-2,4-Diaminobutanoate (R06977, EC 2.6.1.76). Catalysed by diaminobutyrate-2-oxoglutarate transaminase: AvCA6_25640.
Step 4: L-2,4-Diaminobutanoate => N(gamma)-Acetyldiaminobutyrate. Reaction R06978. No gene is listed for this step.
Step 5: N(gamma)-Acetyldiaminobutyrate => Ectoine. Reaction R06979. No gene is listed for this step.

Reaction sequence 6 (genes listed for only part of it):
Step 1: Pyruvate => (R)-2-Methylmalate. Reaction R07399. No gene is listed for this step.
Step 2: (R)-2-Methylmalate => 2-Methylmaleate. (R)-2-Methylmalate <=> 2-Methylmaleate + H2O (R03896, EC 4.2.1.35). Catalysed by 3-isopropylmalate/(R)-2-methylmalate dehydratase large subunit: leuC2, leuC; 3-isopropylmalate/(R)-2-methylmalate dehydratase small subunit: leuD2, leuD.
Step 3: 2-Methylmaleate => D-erythro-3-Methylmalate. 2-Methylmaleate + H2O <=> D-erythro-3-Methylmalate (R03898, EC 4.2.1.35). Catalysed by 3-isopropylmalate/(R)-2-methylmalate dehydratase large subunit: leuC2, leuC; 3-isopropylmalate/(R)-2-methylmalate dehydratase small subunit: leuD2, leuD.
Step 4: D-erythro-3-Methylmalate => 2-Oxobutanoate. 2-Oxobutanoate + CO2 + NADH + H+ <=> D-erythro-3-Methylmalate + NAD+ (R00994, EC 1.1.1.85). Catalysed by 3-isopropylmalate dehydrogenase: leuB.

Further reactions:
- 2-Oxoglutarate <=> L-Glutamate. L-Alanine + 2-Oxoglutarate <=> Pyruvate + L-Glutamate (R00258, EC 2.6.1.2). Catalysed by alanine-synthesizing transaminase: AvCA6_15420.
- Links 2-Oxoglutarate + L-Phenylalanine and L-Glutamate + Phenylpyruvate. L-Phenylalanine + 2-Oxoglutarate <=> Phenylpyruvate + L-Glutamate (R00694, EC 2.6.1.1). Catalysed by aspartate aminotransferase: AvCA6_21440.
- Links 2-Oxoglutarate + L-Tyrosine and L-Glutamate + 3-(4-Hydroxyphenyl)pyruvate. L-Tyrosine + 2-Oxoglutarate <=> 3-(4-Hydroxyphenyl)pyruvate + L-Glutamate (R00734, EC 2.6.1.1). Catalysed by aspartate aminotransferase: AvCA6_21440.
- 2-Oxoglutarate => Succinyl-CoA. 2-Oxoglutarate + CoA + NAD+ <=> Succinyl-CoA + CO2 + NADH + H+ (R08549, EC 1.2.1.105). Catalysed by 2-oxoglutarate dehydrogenase E1 component: sucA (AvCA6_29770); dihydrolipoyl dehydrogenase: lpdA (AvCA6_29750); 2-oxoglutarate dehydrogenase E2 component (dihydrolipoamide succinyltransferase): sucB (AvCA6_29760).
- 2-Oxoadipate => Glutaryl-CoA. 2-Oxoadipate + CoA + NAD+ <=> Glutaryl-CoA + CO2 + NADH + H+ (R01933, EC 1.2.1.-). Catalysed by dihydrolipoyl dehydrogenase: lpdA; 2-oxoglutarate dehydrogenase E2 component (dihydrolipoamide succinyltransferase): sucB.
- Pyruvate => Acetyl-CoA. Pyruvate + CoA + NAD+ <=> Acetyl-CoA + CO2 + NADH + H+ (R00209, EC 1.2.1.104). Catalysed by pyruvate dehydrogenase E1 component subunit alpha: pdhA (AvCA6_46170); pyruvate dehydrogenase E1 component subunit beta: pdhB (AvCA6_46160); pyruvate dehydrogenase E1 component: aceE (AvCA6_44900); dihydrolipoyl dehydrogenase: lpdA; pyruvate dehydrogenase E2 component (dihydrolipoyllysine-residue acetyltransferase): acoC (AvCA6_41750), aceF (AvCA6_44910).
- 3-Methyl-2-oxobutanoic acid => 2-Methylpropanoyl-CoA. 3-Methyl-2-oxobutanoic acid + CoA + NAD+ <=> 2-Methylpropanoyl-CoA + CO2 + NADH + H+ (R01210, EC 1.2.1.25). Catalysed by 2-oxoisovalerate dehydrogenase E1 component subunit alpha: AvCA6_10770; 2-oxoisovalerate dehydrogenase E1 component subunit beta: AvCA6_10780; dihydrolipoyl dehydrogenase: lpdA; 2-oxoisovalerate dehydrogenase E2 component (dihydrolipoyl transacylase): AvCA6_10790.
- 2-Oxobutanoate <=> (S)-2-Aminobutanoate. (S)-2-Aminobutanoate + 2-Oxoglutarate <=> 2-Oxobutanoate + L-Glutamate (R10991, EC 2.6.1.42). Catalysed by branched-chain amino acid aminotransferase: ilvE.
- (S)-3-Methyl-2-oxopentanoic acid => (S)-2-Methylbutanoyl-CoA. (S)-3-Methyl-2-oxopentanoic acid + CoA + NAD+ <=> (S)-2-Methylbutanoyl-CoA + CO2 + NADH + H+ (R03171, EC 1.2.1.25). Catalysed by 2-oxoisovalerate dehydrogenase E1 component subunit alpha: AvCA6_10770; 2-oxoisovalerate dehydrogenase E1 component subunit beta: AvCA6_10780; dihydrolipoyl dehydrogenase: lpdA; 2-oxoisovalerate dehydrogenase E2 component (dihydrolipoyl transacylase): AvCA6_10790.
- Oxaloacetate <=> L-Aspartate. L-Aspartate + 2-Oxoglutarate <=> Oxaloacetate + L-Glutamate (R00355, EC 2.6.1.1). Catalysed by aspartate aminotransferase: AvCA6_21440.
- alpha-Isopropylmalate => (2R,3S)-3-Isopropylmalate. (2R,3S)-3-Isopropylmalate <=> alpha-Isopropylmalate (R10170, EC 4.2.1.33). Catalysed by 3-isopropylmalate/(R)-2-methylmalate dehydratase large subunit: leuC2, leuC; 3-isopropylmalate/(R)-2-methylmalate dehydratase small subunit: leuD2, leuD.
- (2R,3S)-3-Isopropylmalate => 4-Methyl-2-oxopentanoate. (2R,3S)-3-Isopropylmalate + NAD+ <=> 4-Methyl-2-oxopentanoate + CO2 + NADH + H+ (R10052, EC 1.1.1.85). Catalysed by 3-isopropylmalate dehydrogenase: leuB.
- 4-Methyl-2-oxopentanoate <=> L-Leucine. L-Leucine + 2-Oxoglutarate <=> 4-Methyl-2-oxopentanoate + L-Glutamate (R01090, EC 2.6.1.42). Catalysed by branched-chain amino acid aminotransferase: ilvE.
- 4-Methyl-2-oxopentanoate => 3-Methylbutanoyl-CoA. 4-Methyl-2-oxopentanoate + CoA + NAD+ <=> 3-Methylbutanoyl-CoA + CO2 + NADH + H+ (R01651, EC 1.2.1.25). Catalysed by 2-oxoisovalerate dehydrogenase E1 component subunit alpha: AvCA6_10770; 2-oxoisovalerate dehydrogenase E1 component subunit beta: AvCA6_10780; dihydrolipoyl dehydrogenase: lpdA; 2-oxoisovalerate dehydrogenase E2 component (dihydrolipoyl transacylase): AvCA6_10790.
- 2-(2'-Methylthio)ethylmalic acid <=> 3-(2'-Methylthio)ethylmalic acid (R08620, EC 4.2.1.170). Catalysed by 3-isopropylmalate/(R)-2-methylmalate dehydratase large subunit: leuC2, leuC.
- Links 2-Oxo-5-methylthiopentanoic acid and Homomethionine. 2-Oxo-5-methylthiopentanoic acid + L-Amino acid <=> Homomethionine + 2-Oxo acid (R08622, EC 2.6.1.-). Catalysed by branched-chain amino acid aminotransferase: ilvE.
- 2-(3'-Methylthio)propylmalic acid <=> 3-(3'-Methylthio)propylmalic acid (R08624, EC 4.2.1.170). Catalysed by 3-isopropylmalate/(R)-2-methylmalate dehydratase large subunit: leuC2, leuC.
- Links 2-Oxo-6-methylthiohexanoic acid and Dihomomethionine. 2-Oxo-6-methylthiohexanoic acid + L-Amino acid <=> Dihomomethionine + 2-Oxo acid (R08626, EC 2.6.1.-). Catalysed by branched-chain amino acid aminotransferase: ilvE.
- 2-(4'-Methylthio)butylmalic acid <=> 3-(4'-Methylthio)butylmalic acid (R08628, EC 4.2.1.170). Catalysed by 3-isopropylmalate/(R)-2-methylmalate dehydratase large subunit: leuC2, leuC.
- 2-(5'-Methylthio)pentylmalic acid <=> 3-(5'-Methylthio)pentylmalic acid (R08634, EC 4.2.1.170). Catalysed by 3-isopropylmalate/(R)-2-methylmalate dehydratase large subunit: leuC2, leuC.
- 2-(6'-Methylthio)hexylmalic acid <=> 3-(6'-Methylthio)hexylmalic acid (R08641, EC 4.2.1.170). Catalysed by 3-isopropylmalate/(R)-2-methylmalate dehydratase large subunit: leuC2, leuC.
- 2-(7'-Methylthio)heptylmalic acid <=> 3-(7'-Methylthio)heptylmalic acid (R08645, EC 4.2.1.170). Catalysed by 3-isopropylmalate/(R)-2-methylmalate dehydratase large subunit: leuC2, leuC.

Name of this pathway: 2-Oxocarboxylic acid metabolism - Azotobacter vinelandii CA6
KEGG pathway avd01210
Class: Pathway map

Modules complete in this genome:
- Valine/isoleucine biosynthesis, pyruvate => valine / 2-oxobutanoate => isoleucine (M00019)
- Ornithine biosynthesis, glutamate => ornithine (M00028)
- Citrate cycle, first carbon oxidation, oxaloacetate => 2-oxoglutarate (M00010)
- Citrate cycle, second carbon oxidation, 2-oxoglutarate => oxaloacetate (M00011)
- Leucine biosynthesis, 2-oxoisovalerate => 2-oxoisocaproate (M00432)
- Pyruvate oxidation, pyruvate => acetyl-CoA (M00307)
